Path2Models BMID000000141669: Sesquiterpenoid and triterpenoid biosynthesis
Organism: Geobacillus thermoglucosidasius (strain C56-YS93)
1 reaction and 1 gene.
The model assigns no subsystems; reactions are grouped by the KEGG pathway of their KEGG reaction, so a group may be only a fragment of its pathway. Arrows are two-way because the pipeline did not curate directions.

- squalene <=> hop-22(29)-ene in the intracellular. squalene mutase (cyclizing) (EC 5.4.99.17), encoded by MetaCyc_GHH3_1921_MONOMER. KEGG R07322.